# Fatty acid metabolism - Arcobacter aquimarinus
KEGG pathway aaqi01212
Organism: Arcobacter aquimarinus (Prokaryotes > Bacteria > Campylobacterota > Arcobacter)
The steps and any description are KEGG's general ones. This genome's genes are matched to them by orthology.
Class: Pathway map

## Fatty acid biosynthesis, elongation (module M00083, complete in this genome)
Step 1: Acetyl-[acyl-carrier protein] + Malonyl-[acyl-carrier protein] => Acetoacetyl-[acp]. Acetyl-[acyl-carrier protein] + Malonyl-[acyl-carrier protein] <=> Acetoacetyl-[acp] + CO2 + Acyl-carrier protein (R04355, EC 2.3.1.179, 2.3.1.41). Catalysed by 3-oxoacyl-[acyl-carrier-protein] synthase I: AAQM_0208; 3-oxoacyl-[acyl-carrier-protein] synthase II: AAQM_0193, fabF (AAQM_2224).
Step 2: Acetoacetyl-[acp] => (3R)-3-Hydroxybutanoyl-[acyl-carrier protein]. (3R)-3-Hydroxybutanoyl-[acyl-carrier protein] + NADP+ <=> Acetoacetyl-[acp] + NADPH + H+ (R04533, EC 1.1.1.100). Catalysed by 3-oxoacyl-[acyl-carrier protein] reductase: AAQM_0201, fabG (AAQM_2222).
Step 3: (3R)-3-Hydroxybutanoyl-[acyl-carrier protein] => But-2-enoyl-[acyl-carrier protein]. (3R)-3-Hydroxybutanoyl-[acyl-carrier protein] <=> But-2-enoyl-[acyl-carrier protein] + H2O (R04428, EC 4.2.1.59). Catalysed by 3-hydroxyacyl-[acyl-carrier-protein] dehydratase: AAQM_0205, fabZ (AAQM_2422).
Step 4: But-2-enoyl-[acyl-carrier protein] => Butyryl-[acp]. Butyryl-[acp] + NAD+ <=> But-2-enoyl-[acyl-carrier protein] + NADH + H+ (R04429, EC 1.3.1.9). Catalysed by enoyl-[acyl-carrier protein] reductase I: fabI (AAQM_2284). Alternatively: Butyryl-[acp] + NADP+ <=> But-2-enoyl-[acyl-carrier protein] + NADPH + H+ (R04430, EC 1.3.1.10). Catalysed by enoyl-[acyl-carrier protein] reductase I: fabI.
Step 5: Butyryl-[acp] + Malonyl-[acyl-carrier protein] => 3-Oxohexanoyl-[acp]. Butyryl-[acp] + Malonyl-[acyl-carrier protein] <=> 3-Oxohexanoyl-[acp] + CO2 + Acyl-carrier protein (R04952, EC 2.3.1.179, 2.3.1.41). Catalysed by 3-oxoacyl-[acyl-carrier-protein] synthase I: AAQM_0208; 3-oxoacyl-[acyl-carrier-protein] synthase II: AAQM_0193, fabF.
Step 6: 3-Oxohexanoyl-[acp] => (3R)-3-Hydroxyhexanoyl-[acyl-carrier protein]. (3R)-3-Hydroxyhexanoyl-[acyl-carrier protein] + NADP+ <=> 3-Oxohexanoyl-[acp] + NADPH + H+ (R04953, EC 1.1.1.100). Catalysed by 3-oxoacyl-[acyl-carrier protein] reductase: AAQM_0201, fabG.
Step 7: (3R)-3-Hydroxyhexanoyl-[acyl-carrier protein] => trans-Hex-2-enoyl-[acp]. (3R)-3-Hydroxyhexanoyl-[acyl-carrier protein] <=> trans-Hex-2-enoyl-[acp] + H2O (R04954, EC 4.2.1.59). Catalysed by 3-hydroxyacyl-[acyl-carrier-protein] dehydratase: AAQM_0205, fabZ.
Step 8: trans-Hex-2-enoyl-[acp] => Hexanoyl-[acp]. Hexanoyl-[acp] + NAD+ <=> trans-Hex-2-enoyl-[acp] + NADH + H+ (R04955, EC 1.3.1.9). Catalysed by enoyl-[acyl-carrier protein] reductase I: fabI. Alternatively: Hexanoyl-[acp] + NADP+ <=> trans-Hex-2-enoyl-[acp] + NADPH + H+ (R04956, EC 1.3.1.10). Catalysed by enoyl-[acyl-carrier protein] reductase I: fabI.
Step 9: Hexanoyl-[acp] + Malonyl-[acyl-carrier protein] => 3-Oxooctanoyl-[acp]. Hexanoyl-[acp] + Malonyl-[acyl-carrier protein] <=> 3-Oxooctanoyl-[acp] + CO2 + Acyl-carrier protein (R04957, EC 2.3.1.179, 2.3.1.41). Catalysed by 3-oxoacyl-[acyl-carrier-protein] synthase I: AAQM_0208; 3-oxoacyl-[acyl-carrier-protein] synthase II: AAQM_0193, fabF.
Step 10: 3-Oxooctanoyl-[acp] => (3R)-3-Hydroxyoctanoyl-[acyl-carrier protein]. (3R)-3-Hydroxyoctanoyl-[acyl-carrier protein] + NADP+ <=> 3-Oxooctanoyl-[acp] + NADPH + H+ (R04536, EC 1.1.1.100). Catalysed by 3-oxoacyl-[acyl-carrier protein] reductase: AAQM_0201, fabG.
Step 11: (3R)-3-Hydroxyoctanoyl-[acyl-carrier protein] => trans-Oct-2-enoyl-[acp]. (3R)-3-Hydroxyoctanoyl-[acyl-carrier protein] <=> trans-Oct-2-enoyl-[acp] + H2O (R04537, EC 4.2.1.59). Catalysed by 3-hydroxyacyl-[acyl-carrier-protein] dehydratase: AAQM_0205, fabZ.
Step 12: trans-Oct-2-enoyl-[acp] => Octanoyl-[acp]. Octanoyl-[acp] + NAD+ <=> trans-Oct-2-enoyl-[acp] + NADH + H+ (R04958, EC 1.3.1.9). Catalysed by enoyl-[acyl-carrier protein] reductase I: fabI. Alternatively: Octanoyl-[acp] + NADP+ <=> trans-Oct-2-enoyl-[acp] + NADPH + H+ (R04959, EC 1.3.1.10). Catalysed by enoyl-[acyl-carrier protein] reductase I: fabI.
Step 13: Octanoyl-[acp] + Malonyl-[acyl-carrier protein] => 3-Oxodecanoyl-[acp]. Octanoyl-[acp] + Malonyl-[acyl-carrier protein] <=> 3-Oxodecanoyl-[acp] + CO2 + Acyl-carrier protein (R04960, EC 2.3.1.179, 2.3.1.41). Catalysed by 3-oxoacyl-[acyl-carrier-protein] synthase I: AAQM_0208; 3-oxoacyl-[acyl-carrier-protein] synthase II: AAQM_0193, fabF.
Step 14: 3-Oxodecanoyl-[acp] => (3R)-3-Hydroxydecanoyl-[acyl-carrier protein]. (3R)-3-Hydroxydecanoyl-[acyl-carrier protein] + NADP+ <=> 3-Oxodecanoyl-[acp] + NADPH (R04534, EC 1.1.1.100). Catalysed by 3-oxoacyl-[acyl-carrier protein] reductase: AAQM_0201, fabG.
Step 15: (3R)-3-Hydroxydecanoyl-[acyl-carrier protein] => trans-Dec-2-enoyl-[acp]. (3R)-3-Hydroxydecanoyl-[acyl-carrier protein] <=> trans-Dec-2-enoyl-[acp] + H2O (R04535, EC 4.2.1.59). Catalysed by 3-hydroxyacyl-[acyl-carrier-protein] dehydratase: AAQM_0205, fabZ.
Step 16: trans-Dec-2-enoyl-[acp] => Decanoyl-[acp]. Decanoyl-[acp] + NAD+ <=> trans-Dec-2-enoyl-[acp] + NADH + H+ (R04961, EC 1.3.1.9). Catalysed by enoyl-[acyl-carrier protein] reductase I: fabI. Alternatively: Decanoyl-[acp] + NADP+ <=> trans-Dec-2-enoyl-[acp] + NADPH + H+ (R04962, EC 1.3.1.10). Catalysed by enoyl-[acyl-carrier protein] reductase I: fabI.
Step 17: Decanoyl-[acp] + Malonyl-[acyl-carrier protein] => 3-Oxododecanoyl-[acp]. Decanoyl-[acp] + Malonyl-[acyl-carrier protein] <=> 3-Oxododecanoyl-[acp] + CO2 + Acyl-carrier protein (R04963, EC 2.3.1.179, 2.3.1.41). Catalysed by 3-oxoacyl-[acyl-carrier-protein] synthase I: AAQM_0208; 3-oxoacyl-[acyl-carrier-protein] synthase II: AAQM_0193, fabF.
Step 18: 3-Oxododecanoyl-[acp] => (3R)-3-Hydroxydodecanoyl-[acyl-carrier protein]. (3R)-3-Hydroxydodecanoyl-[acyl-carrier protein] + NADP+ <=> 3-Oxododecanoyl-[acp] + NADPH + H+ (R04964, EC 1.1.1.100). Catalysed by 3-oxoacyl-[acyl-carrier protein] reductase: AAQM_0201, fabG.
Step 19: (3R)-3-Hydroxydodecanoyl-[acyl-carrier protein] => trans-Dodec-2-enoyl-[acp]. (3R)-3-Hydroxydodecanoyl-[acyl-carrier protein] <=> trans-Dodec-2-enoyl-[acp] + H2O (R04965, EC 4.2.1.59). Catalysed by 3-hydroxyacyl-[acyl-carrier-protein] dehydratase: AAQM_0205, fabZ.
Step 20: trans-Dodec-2-enoyl-[acp] => Dodecanoyl-[acyl-carrier protein]. Dodecanoyl-[acyl-carrier protein] + NAD+ <=> trans-Dodec-2-enoyl-[acp] + NADH + H+ (R04724, EC 1.3.1.9). Catalysed by enoyl-[acyl-carrier protein] reductase I: fabI. Alternatively: Dodecanoyl-[acyl-carrier protein] + NADP+ <=> trans-Dodec-2-enoyl-[acp] + NADPH + H+ (R04725, EC 1.3.1.10). Catalysed by enoyl-[acyl-carrier protein] reductase I: fabI.
Step 21: Dodecanoyl-[acyl-carrier protein] + Malonyl-[acyl-carrier protein] => 3-Oxotetradecanoyl-[acp]. Dodecanoyl-[acyl-carrier protein] + Malonyl-[acyl-carrier protein] <=> 3-Oxotetradecanoyl-[acp] + CO2 + Acyl-carrier protein (R04726, EC 2.3.1.179, 2.3.1.41). Catalysed by 3-oxoacyl-[acyl-carrier-protein] synthase I: AAQM_0208; 3-oxoacyl-[acyl-carrier-protein] synthase II: AAQM_0193, fabF.
Step 22: 3-Oxotetradecanoyl-[acp] => (3R)-3-Hydroxytetradecanoyl-[acyl-carrier protein]. (3R)-3-Hydroxytetradecanoyl-[acyl-carrier protein] + NADP+ <=> 3-Oxotetradecanoyl-[acp] + NADPH + H+ (R04566, EC 1.1.1.100). Catalysed by 3-oxoacyl-[acyl-carrier protein] reductase: AAQM_0201, fabG.
Step 23: (3R)-3-Hydroxytetradecanoyl-[acyl-carrier protein] => trans-Tetradec-2-enoyl-[acp]. (3R)-3-Hydroxytetradecanoyl-[acyl-carrier protein] <=> trans-Tetradec-2-enoyl-[acp] + H2O (R04568, EC 4.2.1.59). Catalysed by 3-hydroxyacyl-[acyl-carrier-protein] dehydratase: AAQM_0205, fabZ.
Step 24: trans-Tetradec-2-enoyl-[acp] => Tetradecanoyl-[acp]. Tetradecanoyl-[acp] + NAD+ <=> trans-Tetradec-2-enoyl-[acp] + NADH + H+ (R04966, EC 1.3.1.9). Catalysed by enoyl-[acyl-carrier protein] reductase I: fabI. Alternatively: Tetradecanoyl-[acp] + NADP+ <=> trans-Tetradec-2-enoyl-[acp] + NADPH + H+ (R04967, EC 1.3.1.10). Catalysed by enoyl-[acyl-carrier protein] reductase I: fabI.
Step 25: Tetradecanoyl-[acp] + Malonyl-[acyl-carrier protein] => 3-Oxohexadecanoyl-[acp]. Tetradecanoyl-[acp] + Malonyl-[acyl-carrier protein] <=> 3-Oxohexadecanoyl-[acp] + CO2 + Acyl-carrier protein (R04968, EC 2.3.1.179, 2.3.1.41). Catalysed by 3-oxoacyl-[acyl-carrier-protein] synthase I: AAQM_0208; 3-oxoacyl-[acyl-carrier-protein] synthase II: AAQM_0193, fabF.
Step 26: 3-Oxohexadecanoyl-[acp] => (3R)-3-Hydroxypalmitoyl-[acyl-carrier protein]. (3R)-3-Hydroxypalmitoyl-[acyl-carrier protein] + NADP+ <=> 3-Oxohexadecanoyl-[acp] + NADPH + H+ (R04543, EC 1.1.1.100). Catalysed by 3-oxoacyl-[acyl-carrier protein] reductase: AAQM_0201, fabG.
Step 27: (3R)-3-Hydroxypalmitoyl-[acyl-carrier protein] => trans-Hexadec-2-enoyl-[acp]. (3R)-3-Hydroxypalmitoyl-[acyl-carrier protein] <=> trans-Hexadec-2-enoyl-[acp] + H2O (R04544, EC 4.2.1.59). Catalysed by 3-hydroxyacyl-[acyl-carrier-protein] dehydratase: AAQM_0205, fabZ.
Step 28: trans-Hexadec-2-enoyl-[acp] => Hexadecanoyl-[acp]. Hexadecanoyl-[acp] + NAD+ <=> trans-Hexadec-2-enoyl-[acp] + NADH + H+ (R04969, EC 1.3.1.9). Catalysed by enoyl-[acyl-carrier protein] reductase I: fabI. Alternatively: Hexadecanoyl-[acp] + NADP+ <=> trans-Hexadec-2-enoyl-[acp] + NADPH + H+ (R04970, EC 1.3.1.10). Catalysed by enoyl-[acyl-carrier protein] reductase I: fabI.

## beta-Oxidation (module M00087, complete in this genome)
Step 1: Palmitoyl-CoA => trans-Hexadec-2-enoyl-CoA. Palmitoyl-CoA + FAD <=> trans-Hexadec-2-enoyl-CoA + FADH2 (R01279, EC 1.3.99.-). Catalysed by acyl-CoA dehydrogenase: fadE (AAQM_1653).
Step 2: trans-Hexadec-2-enoyl-CoA <=> (S)-3-Hydroxyhexadecanoyl-CoA. (S)-3-Hydroxyhexadecanoyl-CoA <=> trans-Hexadec-2-enoyl-CoA + H2O (R04738, EC 4.2.1.17). Catalysed by 3-hydroxyacyl-CoA dehydrogenase / enoyl-CoA hydratase / 3-hydroxybutyryl-CoA epimerase: fadJ (AAQM_1652).
Step 3: (S)-3-Hydroxyhexadecanoyl-CoA <=> 3-Oxopalmitoyl-CoA. (S)-3-Hydroxyhexadecanoyl-CoA + NAD+ <=> 3-Oxopalmitoyl-CoA + NADH + H+ (R04737, EC 1.1.1.35). Catalysed by 3-hydroxyacyl-CoA dehydrogenase / enoyl-CoA hydratase / 3-hydroxybutyryl-CoA epimerase: fadJ.
Step 4: 3-Oxopalmitoyl-CoA <=> Tetradecanoyl-CoA + Acetyl-CoA. Tetradecanoyl-CoA + Acetyl-CoA <=> CoA + 3-Oxopalmitoyl-CoA (R03991, EC 2.3.1.16). Catalysed by acetyl-CoA acyltransferase: fadI (AAQM_1651).
Step 5: Tetradecanoyl-CoA => trans-Tetradec-2-enoyl-CoA. Tetradecanoyl-CoA + FAD <=> trans-Tetradec-2-enoyl-CoA + FADH2 (R03990, EC 1.3.99.-). Catalysed by acyl-CoA dehydrogenase: fadE.
Step 6: trans-Tetradec-2-enoyl-CoA <=> (S)-3-Hydroxytetradecanoyl-CoA. (S)-3-Hydroxytetradecanoyl-CoA <=> trans-Tetradec-2-enoyl-CoA + H2O (R04740, EC 4.2.1.17). Catalysed by 3-hydroxyacyl-CoA dehydrogenase / enoyl-CoA hydratase / 3-hydroxybutyryl-CoA epimerase: fadJ.
Step 7: (S)-3-Hydroxytetradecanoyl-CoA <=> 3-Oxotetradecanoyl-CoA. (S)-3-Hydroxytetradecanoyl-CoA + NAD+ <=> 3-Oxotetradecanoyl-CoA + NADH (R04739, EC 1.1.1.35). Catalysed by 3-hydroxyacyl-CoA dehydrogenase / enoyl-CoA hydratase / 3-hydroxybutyryl-CoA epimerase: fadJ.
Step 8: 3-Oxotetradecanoyl-CoA <=> Lauroyl-CoA + Acetyl-CoA. Lauroyl-CoA + Acetyl-CoA <=> CoA + 3-Oxotetradecanoyl-CoA (R03858, EC 2.3.1.16). Catalysed by acetyl-CoA acyltransferase: fadI.
Step 9: Lauroyl-CoA => 2-trans-Dodecenoyl-CoA. Lauroyl-CoA + FAD <=> 2-trans-Dodecenoyl-CoA + FADH2 (R03857, EC 1.3.99.-). Catalysed by acyl-CoA dehydrogenase: fadE.
Step 10: 2-trans-Dodecenoyl-CoA <=> (S)-3-Hydroxydodecanoyl-CoA. (S)-3-Hydroxydodecanoyl-CoA <=> 2-trans-Dodecenoyl-CoA + H2O (R04170, EC 4.2.1.17). Catalysed by 3-hydroxyacyl-CoA dehydrogenase / enoyl-CoA hydratase / 3-hydroxybutyryl-CoA epimerase: fadJ.
Step 11: (S)-3-Hydroxydodecanoyl-CoA <=> 3-Oxododecanoyl-CoA. (S)-3-Hydroxydodecanoyl-CoA + NAD+ <=> 3-Oxododecanoyl-CoA + NADH + H+ (R04741, EC 1.1.1.35). Catalysed by 3-hydroxyacyl-CoA dehydrogenase / enoyl-CoA hydratase / 3-hydroxybutyryl-CoA epimerase: fadJ.
Step 12: 3-Oxododecanoyl-CoA <=> Decanoyl-CoA + Acetyl-CoA. Decanoyl-CoA + Acetyl-CoA <=> CoA + 3-Oxododecanoyl-CoA (R04742, EC 2.3.1.16). Catalysed by acetyl-CoA acyltransferase: fadI.
Step 13: Decanoyl-CoA => trans-Dec-2-enoyl-CoA. Decanoyl-CoA + FAD <=> trans-Dec-2-enoyl-CoA + FADH2 (R04754, EC 1.3.99.-). Catalysed by acyl-CoA dehydrogenase: fadE.
Step 14: trans-Dec-2-enoyl-CoA <=> (S)-Hydroxydecanoyl-CoA. (S)-Hydroxydecanoyl-CoA <=> trans-Dec-2-enoyl-CoA + H2O (R04744, EC 4.2.1.17). Catalysed by 3-hydroxyacyl-CoA dehydrogenase / enoyl-CoA hydratase / 3-hydroxybutyryl-CoA epimerase: fadJ.
Step 15: (S)-Hydroxydecanoyl-CoA <=> 3-Oxodecanoyl-CoA. Reaction R04743. No gene is listed for this step.
Step 16: 3-Oxodecanoyl-CoA <=> Octanoyl-CoA + Acetyl-CoA. Octanoyl-CoA + Acetyl-CoA <=> CoA + 3-Oxodecanoyl-CoA (R03778, EC 2.3.1.16). Catalysed by acetyl-CoA acyltransferase: fadI.
Step 17: Octanoyl-CoA => trans-Oct-2-enoyl-CoA. Octanoyl-CoA + FAD <=> trans-Oct-2-enoyl-CoA + FADH2 (R03777, EC 1.3.99.-). Catalysed by acyl-CoA dehydrogenase: fadE.
Step 18: trans-Oct-2-enoyl-CoA <=> (S)-3-Hydroxyoctanoyl-CoA. (S)-3-Hydroxyoctanoyl-CoA <=> trans-Oct-2-enoyl-CoA + H2O (R04746, EC 4.2.1.17). Catalysed by 3-hydroxyacyl-CoA dehydrogenase / enoyl-CoA hydratase / 3-hydroxybutyryl-CoA epimerase: fadJ.
Step 19: (S)-3-Hydroxyoctanoyl-CoA <=> 3-Oxooctanoyl-CoA. (S)-3-Hydroxyoctanoyl-CoA + NAD+ <=> 3-Oxooctanoyl-CoA + NADH + H+ (R04745, EC 1.1.1.35). Catalysed by 3-hydroxyacyl-CoA dehydrogenase / enoyl-CoA hydratase / 3-hydroxybutyryl-CoA epimerase: fadJ.
Step 20: 3-Oxooctanoyl-CoA <=> Hexanoyl-CoA + Acetyl-CoA. Hexanoyl-CoA + Acetyl-CoA <=> CoA + 3-Oxooctanoyl-CoA (R04747, EC 2.3.1.16). Catalysed by acetyl-CoA acyltransferase: fadI.
Step 21: Hexanoyl-CoA => trans-Hex-2-enoyl-CoA. Hexanoyl-CoA + FAD <=> trans-Hex-2-enoyl-CoA + FADH2 (R04751, EC 1.3.99.-). Catalysed by acyl-CoA dehydrogenase: fadE.
Step 22: trans-Hex-2-enoyl-CoA <=> (S)-Hydroxyhexanoyl-CoA. (S)-Hydroxyhexanoyl-CoA <=> trans-Hex-2-enoyl-CoA + H2O (R04749, EC 4.2.1.17). Catalysed by 3-hydroxyacyl-CoA dehydrogenase / enoyl-CoA hydratase / 3-hydroxybutyryl-CoA epimerase: fadJ.
Step 23: (S)-Hydroxyhexanoyl-CoA <=> 3-Oxohexanoyl-CoA. (S)-Hydroxyhexanoyl-CoA + NAD+ <=> 3-Oxohexanoyl-CoA + NADH + H+ (R04748, EC 1.1.1.35). Catalysed by 3-hydroxyacyl-CoA dehydrogenase / enoyl-CoA hydratase / 3-hydroxybutyryl-CoA epimerase: fadJ.
Step 24: 3-Oxohexanoyl-CoA <=> Butanoyl-CoA + Acetyl-CoA. Acetyl-CoA + Butanoyl-CoA <=> CoA + 3-Oxohexanoyl-CoA (R01177, EC 2.3.1.16, 2.3.1.9). Catalysed by acetyl-CoA C-acetyltransferase: fadI.
Step 25: Butanoyl-CoA <=> Crotonoyl-CoA. Butanoyl-CoA + FAD <=> FADH2 + Crotonoyl-CoA (R01175, EC 1.3.99.-). Catalysed by acyl-CoA dehydrogenase: fadE.
Step 26: Crotonoyl-CoA <=> (S)-3-Hydroxybutanoyl-CoA. (S)-3-Hydroxybutanoyl-CoA <=> Crotonoyl-CoA + H2O (R03026, EC 4.2.1.17). Catalysed by 3-hydroxyacyl-CoA dehydrogenase / enoyl-CoA hydratase / 3-hydroxybutyryl-CoA epimerase: fadJ.
Step 27: (S)-3-Hydroxybutanoyl-CoA <=> Acetoacetyl-CoA. (S)-3-Hydroxybutanoyl-CoA + NAD+ <=> Acetoacetyl-CoA + NADH + H+ (R01975, EC 1.1.1.35). Catalysed by 3-hydroxyacyl-CoA dehydrogenase / enoyl-CoA hydratase / 3-hydroxybutyryl-CoA epimerase: fadJ.
Step 28: Acetoacetyl-CoA <=> Acetyl-CoA. 2 Acetyl-CoA <=> CoA + Acetoacetyl-CoA (R00238, EC 2.3.1.16, 2.3.1.9). Catalysed by acetyl-CoA C-acetyltransferase: fadI.

## Fatty acid biosynthesis, initiation (module M00082, complete in this genome)
Step 1: Acetyl-CoA => Malonyl-CoA. ATP + Acetyl-CoA + HCO3- <=> ADP + Orthophosphate + Malonyl-CoA (R00742, EC 6.4.1.2). Catalysed by acetyl-CoA carboxylase, biotin carboxylase subunit: accC (AAQM_0039); acetyl-CoA carboxylase carboxyl transferase subunit alpha: accA (AAQM_2225); acetyl-CoA carboxylase carboxyl transferase subunit beta: accD (AAQM_0511); acetyl-CoA carboxylase biotin carboxyl carrier protein: accB (AAQM_0038).
Step 2: Malonyl-CoA => Malonyl-[acyl-carrier protein]. Malonyl-CoA + Acyl-carrier protein <=> CoA + Malonyl-[acyl-carrier protein] (R01626, EC 2.3.1.39). Catalysed by [acyl-carrier-protein] S-malonyltransferase: fabD (AAQM_0695).
Step 3: From the substrate of step 1: Acetyl-CoA => Acetyl-[acyl-carrier protein]. Reaction R01624. No gene is listed for this step.
Step 4: Acetyl-[acyl-carrier protein] + Malonyl-[acyl-carrier protein] => Acetoacetyl-[acp]. Reaction R04355 (AAQM_0208, AAQM_0193, fabF), as in step 1 of module M00083.
  Alternative to steps 3-4: Acetyl-CoA + Malonyl-[acyl-carrier protein] => Acetoacetyl-[acp]. Acetyl-CoA + Malonyl-[acyl-carrier protein] <=> Acetoacetyl-[acp] + CoA + CO2 (R10707, EC 2.3.1.180). Catalysed by 3-oxoacyl-[acyl-carrier-protein] synthase III: AAQM_0189, fabH (AAQM_0334).

## Further reactions
  Hexadecanoic acid => Palmitoyl-CoA. ATP + Hexadecanoic acid + CoA <=> AMP + Palmitoyl-CoA + Diphosphate (R01280, EC 6.2.1.3). Catalysed by long-chain-fatty-acid---CoA ligase: fadD (AAQM_1650).
  Hexadecanoyl-[acp] => 3-Oxostearoyl-[acp]. Hexadecanoyl-[acp] + Malonyl-[acyl-carrier protein] <=> 3-Oxostearoyl-[acp] + Acyl-carrier protein + CO2 (R07762, EC 2.3.1.179, 2.3.1.41). Catalysed by 3-oxoacyl-[acyl-carrier-protein] synthase I: AAQM_0208; 3-oxoacyl-[acyl-carrier-protein] synthase II: AAQM_0193, fabF.
  3-Oxostearoyl-[acp] => (3R)-3-Hydroxyoctadecanoyl-[acyl-carrier protein]. 3-Oxostearoyl-[acp] + NADPH + H+ <=> (3R)-3-Hydroxyoctadecanoyl-[acyl-carrier protein] + NADP+ (R07763, EC 1.1.1.100). Catalysed by 3-oxoacyl-[acyl-carrier protein] reductase: AAQM_0201, fabG.
  (3R)-3-Hydroxyoctadecanoyl-[acyl-carrier protein] => (2E)-Octadecenoyl-[acp]. (3R)-3-Hydroxyoctadecanoyl-[acyl-carrier protein] <=> (2E)-Octadecenoyl-[acp] + H2O (R07764, EC 2.3.1.-, 4.2.1.-). Catalysed by 3-hydroxyacyl-[acyl-carrier-protein] dehydratase: AAQM_0205, fabZ.
  (2E)-Octadecenoyl-[acp] => Octadecanoyl-[acyl-carrier protein]. (2E)-Octadecenoyl-[acp] + NADH + H+ <=> Octadecanoyl-[acyl-carrier protein] + NAD+ (R07765, EC 1.3.1.9). Catalysed by enoyl-[acyl-carrier protein] reductase I: fabI.

## Modules complete in this genome
  beta-Oxidation, acyl-CoA synthesis (M00086)
  Fatty acid biosynthesis, initiation (M00082)
  Fatty acid biosynthesis, elongation (M00083)
  beta-Oxidation (M00087)
